One subsystem of Pseudogracilibacillus_sp_MAG_01_testmultiplegenomes (TheMEMOLab/SalmonMicrobialGenomeAtlas_SMGA), a genome-scale metabolic model of an organism or community that the file does not name: 7 reactions and 4 genes.
The model file names no subsystems; reactions are grouped by the subsystem or pathway that their identifiers have in BiGG, VMH, KEGG or MetaCyc, so a group may be only a fragment of its pathway.

reaction | equation | compartment | EC | gene rule | PMID
ATP thiamine diphosphotransferase | ATP + Thiamin → H+ + Thiamine diphosphate + AMP | cytosol | 2.7.6.2 | unknown gene | -
ATP 4 amino 5 hydroxymethyl 2 methylpyrimidine 5 phosphotransferase | ATP + 4-Amino-5-hydroxymethyl-2-methylpyrimidine → H+ + ADP + 4-Amino-2-methyl-5-phosphomethylpyrimidine | cytosol | 2.7.1.49 | Pseudogracilibacillus_sp._MAG_01__testmultiplegenomes.RAST.CDS.244 | -
ATP 4 amino 2 methyl 5 phosphomethylpyrimidine phosphotransferase | ATP + H+ + 4-Amino-2-methyl-5-phosphomethylpyrimidine → ADP + 2-Methyl-4-amino-5-hydroxymethylpyrimidine diphosphate | cytosol | 2.7.4.7 | Pseudogracilibacillus_sp._MAG_01__testmultiplegenomes.RAST.CDS.244 | -
2 methyl 4 amino 5 hydroxymethylpyrimidine diphosphate 4 methyl 5 2 phosphoethyl thiazole 2 methyl 4 aminopyridine 5 methenyltransferase | 4-Methyl-5-(2-phosphoethyl)-thiazole + 2-Methyl-4-amino-5-hydroxymethylpyrimidine diphosphate → Diphosphate + Thiamin monophosphate | cytosol | 2.5.1.3 | Pseudogracilibacillus_sp._MAG_01__testmultiplegenomes.RAST.CDS.201 | -
ATP thiamin phosphate phosphotransferase | ATP + H+ + Thiamin monophosphate → ADP + Thiamine diphosphate | cytosol | 2.7.4.16 | Pseudogracilibacillus_sp._MAG_01__testmultiplegenomes.RAST.CDS.158 | -
thiamine phosphate diphosphorylase | 2 H+ + 2-Methyl-4-amino-5-hydroxymethylpyrimidine diphosphate + 2-(2-Carboxy-4-methylthiazol-5-yl)ethyl phosphate → CO2 + Diphosphate + Thiamin monophosphate | cytosol | 2.5.1.3 | Pseudogracilibacillus_sp._MAG_01__testmultiplegenomes.RAST.CDS.201 | -
thiC gene name | S-Adenosyl-L-methionine + 5-amino-1-(5-phospho-D-ribosyl)imidazole ⇌ H+ + L-Methionine + Formate + 4-Amino-2-methyl-5-phosphomethylpyrimidine + Carbon monoxide + 5'-Deoxyadenosine | cytosol | 4.1.99.17 | Pseudogracilibacillus_sp._MAG_01__testmultiplegenomes.RAST.CDS.298 | -

Subsystem: Thiamine metabolism